Cardiolipin Biosynthesis CL(14:1(9Z)/15:0/18:0/25:1(11Z)) (SMP0009937, PW010795)

Organism: Saccharomyces cerevisiae
Category: Metabolite Pathway / Metabolic

Description
The biosynthesis of cardiolipin (CL) begins in the endoplasmic reticulum. Glycerone phosphate interacts with an NADPH resulting in the release of NADP and glycerol 3-phosphate. Glycerol 3-phosphate reacts with glycerol-3-phosphate O-acyltransferase resulting in the release of 1-acyl-sn-glycerol 3-phosphate (lysophosphatidic acid or LysoPA). The resulting compound reacts with an acyl-CoA via lysophosphatidate acyltransferase, resulting in the release of a phosphatidic acid (PA or 1,2-diacyl-sn-glycerol 3-phosphate). Phosphatidic acid is transported to the mitochondrial outer membrane. Once in, it gets transported into the mitochondrial inner membrane. The phosphatidic acid reacts with cytidine triphosphate through a phosphatidate cytidyltransferase resulting in the release of a CDP-diacylglycerol (CDP-DG). The resulting compound reacts with a glycerol 3-phosphate through a CDP-diacylglycerol-glycerol-3-phosphate 3-phosphatidyltransferase resulting in the release of cytidine monophosphate and phosphatidylglycerophosphate (PGP). PGP reacts with phosphatidylglycerophosphatase GEP4 resulting in the release of phosphatidylglycerol (PG). PG reacts with a CDP-DG through a cardiolipin synthase resulting in the release of CL and cytidine monophosphate. Cardiolipin remodelling begins with the removal of an acyl chain to form 1-monolysocardiolipin (1-MLCL) via the lipase Cld1p. This is followed by the enzyme Taz1p transferring an acyl chain from a phospholipid (e.g. phosphatidylcholine) to reform cardiolipin.

Proteins
Glycerol-3-phosphate O-acyltransferase 2 (GPT2, P36148); Glycerol-3-phosphate O-acyltransferase 1 (SCT1, P32784); acyl-CoA:lyso-phospholipid acyltransferase (ALE1, Q08548); Probable 1-acyl-sn-glycerol-3-phosphate acyltransferase (SLC1, P33333); Lipase 4 (TGL4, P36165); Lysophosphatidic acid:oleoyl-CoA acyltransferase 1 (LOA1, Q06508); Lipase 5 (TGL5, Q12043); CDP-diacylglycerol--glycerol-3-phosphate 3-phosphatidyltransferase (PGS1, P25578); Phosphatidate cytidylyltransferase, mitochondrial (TAM41, P53230); Phosphatidylglycerophosphatase GEP4, mitochondrial (GEP4, P38812); Protein UPS1, mitochondrial (UPS1, Q05776); Mitochondrial distribution and morphology protein 34 (MDM34, P53083); Phosphatidate cytidylyltransferase (CDS1, P38221); Mitochondrial distribution and morphology protein 35 (MDM35, O60200); Maintenance of mitochondrial morphology protein 1 (MMM1, P41800); Mitochondrial distribution and morphology protein 10 (MDM10, P18409); Mitochondrial distribution and morphology protein 12 (MDM12, Q92328); Cardiolipin synthase (CMP-forming) (CRD1, Q07560); lipase Cldp1 (CENPK1137D_3078, N1P9W4); transacylase Taz1p (CENPK1137D_1833, N1NWI7)

Metabolites
(2E)-Hexadecenoyl-CoA; 1-MLCL(0:0/16:0/16:0/16:0); 1-palmitoylglycerol 3-phosphate; 2-MLCL(16:0/16:0/16:0/0:0); CDP-DG(14:1(9Z)/15:0); CDP-DG(18:0/25:1(11Z)); CL(14:1(9Z)/15:0/18:0/25:1(11Z)); Coenzyme A; Cytidine monophosphate; Cytidine triphosphate; Glycerol 3-phosphate; Glycerone phosphate; Hydrogen Ion; NADP; NADPH; PA(14:1(9Z)/15:0); PG(16:0/16:0); PGP(16:0/16:0); Palmityl-CoA; Phosphate; Pyrophosphate; Water

Reactions and transport
1. Hydrogen Ion + Glycerone phosphate + NADPH => NADP + Glycerol 3-phosphate
2. (2E)-Hexadecenoyl-CoA + Glycerol 3-phosphate => Coenzyme A + 1-palmitoylglycerol 3-phosphate; catalyst: Glycerol-3-phosphate O-acyltransferase (GPT2, SCT1)
3. Palmityl-CoA + 1-palmitoylglycerol 3-phosphate => Coenzyme A + PA(14:1(9Z)/15:0); catalyst: oleoyl-CoA: lysophosphatidate acyltransferase (LOA1, ALE1, TGL4, SLC1, TGL5)
4. Transport: PA(14:1(9Z)/15:0) [Endoplasmic Reticulum] => PA(14:1(9Z)/15:0) [Mitochondrial Outer Membrane]; transporter: ERMES COMPLEX (MMM1, MDM12, MDM10, MDM34)
5. Transport: PA(14:1(9Z)/15:0) [Mitochondrial Outer Membrane] => PA(14:1(9Z)/15:0) [Inner Membrane]; transporter: Ups1/Mdm35p heterodimer (UPS1, MDM35)
6. Cytidine triphosphate + Hydrogen Ion + PA(14:1(9Z)/15:0) => CDP-DG(14:1(9Z)/15:0) + Pyrophosphate; catalyst: Phosphatidate cytidylyltransferase (CDS1, TAM41); EC 2.7.7.41
7. CDP-DG(14:1(9Z)/15:0) + Glycerol 3-phosphate => Cytidine monophosphate + PGP(16:0/16:0) + Hydrogen Ion; catalyst: CDP-diacylglycerol--glycerol-3-phosphate 3-phosphatidyltransferase (PGS1); EC 2.7.8.5
8. Water + PGP(16:0/16:0) => PG(16:0/16:0) + Phosphate; catalyst: Phosphatidylglycerophosphatase GEP4, mitochondrial (GEP4); EC 3.1.3.27
9. PG(16:0/16:0) + CDP-DG(18:0/25:1(11Z)) => Cytidine monophosphate + Hydrogen Ion + CL(14:1(9Z)/15:0/18:0/25:1(11Z)); catalyst: Cardiolipin synthase (CMP-forming) (CRD1); EC 2.7.8.41
10. CL(14:1(9Z)/15:0/18:0/25:1(11Z)) => CL(14:1(9Z)/15:0/18:0/25:1(11Z)) (the change is not specified)
11. CL(14:1(9Z)/15:0/18:0/25:1(11Z)) => 1-MLCL(0:0/16:0/16:0/16:0); catalyst: lipase Cldp1 (CENPK1137D_3078)
12. 1-MLCL(0:0/16:0/16:0/16:0) => 2-MLCL(16:0/16:0/16:0/0:0)
13. 2-MLCL(16:0/16:0/16:0/0:0) => 2-MLCL(16:0/16:0/16:0/0:0) (the change is not specified)
14. 2-MLCL(16:0/16:0/16:0/0:0) => CL(14:1(9Z)/15:0/18:0/25:1(11Z)); catalyst: transacylase Taz1p (CENPK1137D_1833)

References
PMID 8196651, PMID 7961476, PMID 15210723, PMID 7476212, PMID 8789261, PMID 9169874, PMID 11544256, PMID 8196765, PMID 24374639, PMID 7608137, PMID 1332308, PMID 8972579, PMID 8203164